Glycolysis / Gluconeogenesis in an organism or community that the file does not name
Subsystem of GCF_001423985 (apachecolab/GEM-Generation-Pipeline), a genome-scale metabolic model of an organism or community that the file does not name. It holds 18 reactions and 23 genes.
The model file names no subsystems; reactions are grouped by the subsystem or pathway that their identifiers have in BiGG, VMH, KEGG or MetaCyc, so a group may be only a fragment of its pathway.

1. Alcohol dehydrogenase (ethanol, NADP), EC 1.1.1.1, 1.1.1.184, 1.1.1.2, 1.1.1.21, 1.1.1.71
   Ethanol + NADP+ <=> Acetaldehyde + H+ + NADPH  (cytosol)
   Genes: WP_056068915.1
   KEGG R00746; MetaNetX MNXR95726

2. Enolase, EC 4.2.1.11
   D-Glycerate 2-phosphate <=> H2O + Phosphoenolpyruvate  (cytosol)
   Genes: WP_056069090.1
   Rhea 10164, 10165; KEGG R00658; MetaNetX MNXR97932

3. Pyruvate kinase, EC 2.7.1.40
   ADP + H+ + Phosphoenolpyruvate => ATP + Pyruvate  (cytosol)
   Genes: WP_056067573.1 or WP_056067585.1
   Rhea 18157, 18158; KEGG R00200; MetaNetX MNXR103371

4. Pyruvate dehydrogenase, EC 1.2.1.51, 1.2.4.1, 1.8.1.4, 2.3.1.12
   CoA + NAD+ + Pyruvate => Acetyl-CoA + CO2 + NADH  (cytosol)
   Genes: WP_056066259.1 or WP_056066537.1 or WP_056070867.1 or (WP_056066259.1 and WP_056069056.1) or (WP_056069056.1 and WP_056072298.1) or (WP_056069056.1 and WP_056070867.1 and WP_056072298.1)
   Rhea 28042, 28043; KEGG R00209; MetaNetX MNXR102425

5. Glucose-1-phosphatase, EC 3.1.3.10
   D-Glucose 1-phosphate + H2O => D-Glucose + Phosphate  (cytosol)
   Genes: WP_056069409.1
   Rhea 19933, 19934; KEGG R00304; MetaNetX MNXR99844

6. GalMr_2
   Alpha D-glucose <=> D-Glucose  (cytosol)
   Genes: WP_056065905.1

7. Glycine-cleavage complex, EC 1.8.1.4
   Dihydrolipolprotein H2S2X + NAD+ => H+ + Lipoylprotein S2X + NADH  (cytosol)
   Genes: WP_056070867.1
   KEGG R03815; MetaNetX MNXR100069

8. Glucokinase/hexokinase (glc-A)
   ATP + Alpha D-glucose => ADP + Alpha-D-glucose 6 phosphate + H+  (cytosol)

9. Phosphoglucomutase, EC 5.4.2.2, 5.4.2.5
   D-Glucose 1-phosphate <=> Alpha-D-glucose 6 phosphate  (cytosol)
   Genes: WP_056068504.1
   Rhea 23536, 23537; KEGG R00959; MetaNetX MNXR102528

10. Glucose-6-phosphate isomerase, EC 5.3.1.9
   D-Glucose 6-phosphate <=> D-Fructose 6-phosphate  (cytosol)
   Genes: WP_056067532.1
   MetaNetX MNXR102535

11. Phosphofructokinase, EC 2.7.1.11
   ATP + D-Fructose 6-phosphate => ADP + D-Fructose 1,6-bisphosphate + H+  (cytosol)
   Genes: WP_056073362.1
   Rhea 16109, 16110; MetaNetX MNXR102507

12. Fructose-bisphosphate aldolase, EC 4.1.2.13
   D-Fructose 1,6-bisphosphate <=> Dihydroxyacetone phosphate + Glyceraldehyde 3-phosphate  (cytosol)
   Genes: WP_056072251.1
   Rhea 14729, 14730; KEGG R01068; MetaNetX MNXR99459

13. Triose-phosphate isomerase, EC 5.3.1.1
   Dihydroxyacetone phosphate <=> Glyceraldehyde 3-phosphate  (cytosol)
   Genes: WP_056065756.1 or WP_056067072.1
   Rhea 18585, 18586; KEGG R01015; MetaNetX MNXR104918

14. Glyceraldehyde-3-phosphate dehydrogenase, EC 1.2.1.12, 1.2.1.59
   Glyceraldehyde 3-phosphate + NAD+ + Phosphate <=> 3-Phospho-D-glyceroyl phosphate + H+ + NADH  (cytosol)
   Genes: WP_056069371.1 or WP_056069587.1 or WP_056073365.1
   Rhea 10300, 10301; KEGG R01061; MetaNetX MNXR100040

15. Glyceraldehyde-3-phosphate dehydrogenase (NAD(P)+) (phosphorylating), EC 1.2.1.13, 1.2.1.59
   3-Phospho-D-glyceroyl phosphate + H+ + NADPH => Glyceraldehyde 3-phosphate + NADP+ + Phosphate  (cytosol)
   Genes: WP_056069587.1 or WP_200937038.1
   Rhea 10296, 10297; KEGG R01063; MetaNetX MNXR100041

16. Phosphoglycerate kinase, EC 2.7.2.3
   3-Phospho-D-glycerate + ATP <=> 3-Phospho-D-glyceroyl phosphate + ADP  (cytosol)
   Genes: WP_056067072.1
   Rhea 14801, 14802; KEGG R01512; MetaNetX MNXR102538

17. Fructose-bisphosphatase, EC 3.1.3.11
   D-Fructose 1,6-bisphosphate + H2O => D-Fructose 6-phosphate + Phosphate  (cytosol)
   Genes: WP_056067792.1
   Rhea 11064, 11065; MetaNetX MNXR99465

18. Phosphoglycerate mutase, EC 5.4.2.1, 5.4.2.11, 5.4.2.12
   D-Glycerate 2-phosphate <=> 3-Phospho-D-glycerate  (cytosol)
   Genes: WP_056068247.1
   Rhea 15901, 15902; KEGG R01518; MetaNetX MNXR102547